L-asparagine degradation I in an organism or community that the file does not name
Subsystem of SGB_010 (petemeng/metagenomics-best-practices), a genome-scale metabolic model of an organism or community that the file does not name. It holds 4 reactions and 1 gene.

- H2O + L-Glutamine -> NH3 + L-Glutamate in the cytosol. L-Glutamine amidohydrolase (EC 3.5.1.38, 3.5.1.2), encoded by SGB_010__k141_7626_201. KEGG R00256; MetaNetX MNXR100030.
- H2O + L-Asparagine -> NH3 + L-Aspartate in the cytosol. L-Asparagine amidohydrolase (EC 3.5.1.38, 3.5.1.2), encoded by SGB_010__k141_7626_201. KEGG R00485; MetaNetX MNXR96056.
- L-Aspartate -> NH3 + Fumarate in the cytosol. L-Aspartate ammonia-lyase (EC 3.5.1.38, 3.5.1.2), encoded by SGB_010__k141_7626_201. KEGG R00490; MetaNetX MNXR96099.
- H2O + D-Glutamine -> NH3 + D-Glutamate in the cytosol. D-Glutamine amidohydrolase (EC 3.5.1.38, 3.5.1.2), encoded by SGB_010__k141_7626_201. KEGG R01579; MetaNetX MNXR107063.